Organism: Escherichia coli
Category: Metabolite Pathway / Metabolic

Summary:
Phospholipids are membrane components in E. coli. The major phospholipids of E. coli are phosphatidylethanolamine, phosphatidylglycerol, and cardiolipin. All phospholipids contain sn-glycerol-3-phosphate esterified with fatty acids at the sn-1 and sn-2 positions. The reaction starts from a glycerone phosphate (dihydroxyacetone phosphate) produced in glycolysis. The glycerone phosphate is transformed into an sn-glycerol 3-phosphate (glycerol 3 phosphate) by NADPH-driven glycerol-3-phosphate dehydrogenase. sn-Glycerol 3-phosphate is transformed to a 1-acyl-sn-glycerol 3-phosphate (lysophosphatidic acid). This can be achieved by an sn-glycerol-3-phosphate acyltransferase that interacts either with a long-chain acyl-CoA or with an acyl-[acp]. The 1-acyl-sn-glycerol 3-phosphate is transformed into a 1,2-diacyl-sn-glycerol 3-phosphate (phosphatidic acid) through a 1-acylglycerol-3-phosphate O-acyltransferase. This compound is then converted into a CPD-diacylglycerol through a CTP phosphatidate cytididyltransferase. CPD-diacylglycerol can be transformed either into an L-1-phosphatidylserine or an L-1-phosphatidylglycerol-phosphate through a phosphatidylserine synthase or a phosphatidylglycerophosphate synthase, respectively. The L-1-phosphatidylserine transforms into L-1-phosphatidylethanolamine through a phosphatidylserine decarboxylase. On the other hand, L-1-phosphatidylglycerol-phosphate gets transformed into an L-1-phosphatidyl-glycerol through a phosphatidylglycerophosphatase. These 2 products combine to produce a cardiolipin and an ethanolamine. The L-1 phosphatidyl-glycerol can also interact with cardiolipin synthase resulting in a glycerol and a cardiolipin.

Reactions and transport:
1. PS(19:iso/10:0(3-OH)) + Hydrogen Ion => PE(19:iso/10:0(3-OH)) + Carbon dioxide; catalyst: Phosphatidylserine decarboxylase proenzyme (psd)
2. 2 DG(19:iso/10:0(3-OH)/0:0) + Cytidine triphosphate + Hydrogen Ion => 2 CDP-DG(19:iso/10:0(3-OH)) + Pyrophosphate; catalyst: Phosphatidate cytidylyltransferase (cdsA)
3. Dihydroxyacetone phosphate + Hydrogen Ion + NADPH => NADP + Glycerol 3-phosphate; catalyst: glycerol-3-phosphate dehydrogenase (aerobic) (gpsA); EC 1.1.1.94
4. 2 CDP-DG(19:iso/10:0(3-OH)) + Glycerol 3-phosphate => Cytidine monophosphate + 2 PGP(19:iso/10:0(3-OH)) + Hydrogen Ion; catalyst: CDP-diacylglycerol--glycerol-3-phosphate 3-phosphatidyltransferase (pgsA)
5. Water + 2 PGP(19:iso/10:0(3-OH)) => 2 PG(19:iso/10:0(3-OH)) + Phosphate; catalyst: phosphatidylglycerophosphatase (pgpB, pgpA)
6. PE(10:0/10:0) + PG(19:iso/10:0(3-OH)) => Ethanolamine + CL(19:iso/10:0(3-OH)/10:0/10:0); catalyst: cardiolipin synthase c (clsC)
7. Acyl carrier protein (acpP) + Glycerol 3-phosphate => Acyl carrier protein (acpP) + LPA(18:1(9Z)/0:0); catalyst: Glycerol-3-phosphate acyltransferase (plsB)
8. LPA(18:1(9Z)/0:0) + Stearoyl-CoA => Coenzyme A + DG(19:1(9Z)/18:1(9Z)/0:0); catalyst: 1-acyl-sn-glycerol-3-phosphate acyltransferase (plsC)
9. Acyl carrier protein (acpP) + LPA(18:1(9Z)/0:0) => Acyl carrier protein (acpP) + DG(19:1(9Z)/18:1(9Z)/0:0); catalyst: 1-acyl-sn-glycerol-3-phosphate acyltransferase (plsC)
10. Octadecenoyl-CoA (N-C18:1CoA) + Glycerol 3-phosphate => Coenzyme A + LPA(18:1(9Z)/0:0); catalyst: Glycerol-3-phosphate acyltransferase (plsB)

Linked pathways:
glycolysis and pyruvate dehydrogenase (SMP00807)

Proteins:
1-acyl-sn-glycerol-3-phosphate acyltransferase (plsC, P26647); Glycerol-3-phosphate dehydrogenase [NAD(P)+] (gpsA, P0A6S7); Phosphatidylglycerophosphatase A (pgpA, P18200); Acyl carrier protein (acpP, P0A6A8); Glycerol-3-phosphate acyltransferase (plsB, P0A7A7); CDP-diacylglycerol--glycerol-3-phosphate 3-phosphatidyltransferase (pgsA, P0ABF8); cardiolipin synthase c (clsC, P75919); Phosphatidate cytidylyltransferase (cdsA, P0ABG1); Phosphatidylserine decarboxylase proenzyme (psd, P0A8K1); Phosphatidylglycerophosphatase B (pgpB, P0A924)

Metabolites:
CDP-DG(19:iso/10:0(3-OH)); CL(19:iso/10:0(3-OH)/10:0/10:0); Carbon dioxide; Coenzyme A; Cytidine monophosphate; Cytidine triphosphate; DG(19:1(9Z)/18:1(9Z)/0:0); DG(19:iso/10:0(3-OH)/0:0); Dihydroxyacetone phosphate; Ethanolamine; Glycerol 3-phosphate; Hydrogen Ion; LPA(18:1(9Z)/0:0); NADP; NADPH; Octadecenoyl-CoA (N-C18:1CoA); PE(10:0/10:0); PE(19:iso/10:0(3-OH)); PG(19:iso/10:0(3-OH)); PGP(19:iso/10:0(3-OH)); PS(19:iso/10:0(3-OH)); Phosphate; Pyrophosphate; Stearoyl-CoA; Water

References:
PMID 26443744, PMID 8041620, PMID 9278503, PMID 16738553, PMID 10074094, PMID 6251087, PMID 6997313, PMID 1557036, PMID 2995358, PMID 2002065, PMID 9205837, PMID 3042771, PMID 7610040, PMID 3003065, PMID 8195097, PMID 9097040, PMID 2846511, PMID 8940025

Pathway: Phospholipid Biosynthesis CL(i-19:0/10:0(3-OH)/10:0/10:0) (SMP0002010, PW001996)